Membrane bioenergetics in Lactobacillus versmoldensis DSM 14857 KCTC 3814
Subsystem of EMBL GEMs Lactobacillus versmoldensis DSM 14857 KCTC 3814, a genome-scale metabolic model of Lactobacillus versmoldensis DSM 14857 KCTC 3814. It holds 3 reactions and 4 genes.
The model file names no subsystems; reactions are grouped by the subsystem or pathway that their identifiers have in BiGG, VMH, KEGG or MetaCyc, so a group may be only a fragment of its pathway.

reaction | equation | compartment | EC | gene rule | PMID
FMN reductase  NADPH dependent | FMN + H+ + Nicotinamide adenine dinucleotide phosphate - reduced -> Nicotinamide adenine dinucleotide phosphate + Flavin mononucleotide reduced | cytosol | - | WP_010623999.1 | -
Menaquinol oxidase  71 protons | 2 H+ [cytosol] + 0.5 O2 [cytosol] + Menaquinol 7 [cytosol] -> H2O [cytosol] + 2 H+ [extracellular space] + Menaquinone 7 [cytosol] | several | - | WP_010625489.1 and WP_010625490.1 | -
NADH dehydrogenase  Menaquinone 7  no proton | H+ + Nicotinamide adenine dinucleotide - reduced + Menaquinone 7 -> Nicotinamide adenine dinucleotide + Menaquinol 7 | cytosol | - | WP_010625509.1 | -